# Cardiolipin Biosynthesis CL(i-13:0/14:0/i-16:0/21:0) (SMP0677505)

Organism: Rattus norvegicus
Category: Metabolite Pathway / Metabolic
Propagated by homology from SMP0231551

## Description
Cardiolipin (CL) is an important component of the inner mitochondrial membrane where it constitutes about 20% of the total lipid composition. It is essential for the optimal function of numerous enzymes that are involved in mitochondrial energy metabolism (Wikipedia). Cardiolipin biosynthesis occurs mainly in the mitochondria, but there also exists an alternative synthesis route for CDP-diacylglycerol that takes place in the endoplasmic reticulum. This second route may supplement this pathway. All membrane-localized enzymes are coloured dark green in the image. First, dihydroxyacetone phosphate (or glycerone phosphate) from glycolysis is used by the cytosolic enzyme glycerol-3-phosphate dehydrogenase [NAD(+)] to synthesize sn-glycerol 3-phosphate. Second, the mitochondrial outer membrane enzyme glycerol-3-phosphate acyltransferase esterifies an acyl-group to the sn-1 position of sn-glycerol 3-phosphate to form 1-acyl-sn-glycerol 3-phosphate (lysophosphatidic acid or LPA). Third, the enzyme 1-acyl-sn-glycerol-3-phosphate acyltransferase converts LPA into phosphatidic acid (PA or 1,2-diacyl-sn-glycerol 3-phosphate) by esterifying an acyl-group to the sn-2 position of the glycerol backbone. PA is then transferred to the inner mitochondrial membrane to continue cardiolipin synthesis. Fourth, magnesium-dependent phosphatidate cytidylyltransferase catalyzes the conversion of PA into CDP-diacylglycerol. Fifth, CDP-diacylglycerol--glycerol-3-phosphate 3-phosphatidyltransferase synthesizes phosphatidylglycerophosphate (PGP). Sixth, phosphatidylglycerophosphatase and protein-tyrosine phosphatase dephosphorylates PGP to form phosphatidylglycerol (PG). Last, cardiolipin synthase catalyzes the synthesis of cardiolipin by transferring a phosphatidyl group from a second CDP-diacylglycerol to PG. It requires a divalent metal cation cofactor.

## References
PMID 15057822, PMID 22673903, PMID 15489334, PMID 15632090